utex1 (iGEM-IISERP/Dry-Lab-2021): Glutathione metabolism
Organism: an organism or community that the file does not name
9 reactions and 11 genes.
The model file names no subsystems; reactions are grouped by the subsystem or pathway that their identifiers have in BiGG, VMH, KEGG or MetaCyc, so a group may be only a fragment of its pathway.

reaction | equation | compartment | EC | gene rule | PMID
Isocitrate:NADP+ oxidoreductase (decarboxylating) | NADP + Isocitrate → CO2 + NADPH + 2-Oxoglutarate | cytoplasm | 1.1.1.42 | M744_07895 | -
5-Oxoproline amidohydrolase (ATP-hydrolysing) | ATP + 2 H2O + 5-Oxoproline → ADP + Phosphate + H+ + L-Glutamate | cytoplasm | 3.5.2.9 | M744_04310 | -
L-Glutamate:L-cysteine gamma-ligase (ADP-forming) | ATP + L-Cysteine + L-Glutamate → ADP + Phosphate + H+ + gamma-Glutamylcysteine | cytoplasm | 6.3.2.2 | M744_05055 | -
gamma-L-Glutamyl-L-cysteine:glycine ligase (ADP-forming) | ATP + Glycine + gamma-Glutamylcysteine → ADP + Phosphate + H+ + GSH | cytoplasm | 6.3.2.3 | M744_04660 | -
Glutathione:hydrogen-peroxide oxidoreductase | H2O2 + 2 GSH → 2 H2O + Oxidized glutathione | cytoplasm | 1.11.1.9 | M744_00775 or M744_10575 | -
glutathione:NADP+ oxidoreductase | H+ + NADPH + Oxidized glutathione → NADP + 2 GSH | cytoplasm | 1.8.1.7 | M744_12525 | -
glutathione hydralase (periplasmic) | H2O + GSH → L-Glutamate + Cys-Gly | cytoplasm | 2.3.2.2 | M744_02130 | -
membrane alanyl aminopeptidase | H2O + Cys-Gly ⇌ L-Cysteine + Glycine | cytoplasm | 3.4.11.1 | M744_10700 | -
trypanothione:hydroperoxide oxidoreductase | ROOH + TSH → H2O + ROH + TSST | cytoplasm | 1.11.1.15 | M744_07440 or M744_06715 | -

Genes: M744_07895, M744_00775, M744_10575, M744_02130, M744_04660, M744_05055, M744_10700, M744_04310, M744_07440, M744_06715, M744_12525